Organism: Rattus norvegicus
Category: Metabolic
Propagated by homology from PW022262

Summary:
A triglyceride (TG, triacylglycerol, TAG, or triacylglyceride) is an ester derived from glycerol and three fatty acids. Triglycerides are the main constituents of body fat in humans and other animals, as well as vegetable fat. They are also present in the blood to enable the bidirectional transference of adipose fat and blood glucose from the liver, and are a major component of human skin oils. (Wikipedia) De novo biosynthesis of triglycerides is also known as the phosphatidic acid pathway, and it is mainly associated with the liver and adipose tissue. All membrane-localized enzymes are coloured dark green in the image. First, dihydroxyacetone phosphate (or glycerone phosphate) from glycolysis is used by the cytosolic enzyme glycerol-3-phosphate dehydrogenase [NAD(+)] to synthesize sn-glycerol 3-phosphate. Second, the mitochondrial outer membrane enzyme glycerol-3-phosphate acyltransferase esterifies an acyl-group to the sn-1 position of sn-glycerol 3-phosphate to form 1-acyl-sn-glycerol 3-phosphate (lysophosphatidic acid or LPA). The next three steps are localized to the endoplasmic reticulum membrane. The enzyme 1-acyl-sn-glycerol-3-phosphate acyltransferase converts LPA into phosphatidic acid (1,2-diacyl-sn-glycerol 3-phosphate) by esterifying an acyl-group to the sn-2 position of the glycerol backbone. Next, magnesium-dependent phosphatidate phosphatase catalyzes the conversion of phosphatidic acid into diacylglycerol. Last, the enzyme diacylglycerol O-acyltransferase synthesizes triacylglycerol from diacylglycerol and a fatty acyl-CoA.

Proteins:
Glycerol-3-phosphate dehydrogenase [NAD(+)], cytoplasmic (Gpd1, Q5I0F4)

Metabolites:
Coenzyme A; DG(16:1(9Z)/20:3(5Z,8Z,11Z)/0:0); Dihydroxyacetone phosphate; Glycerol 3-phosphate; Gondoyl-CoA; Hydrogen Ion; LysoPA(16:1(9Z)/0:0); Meadoyl-CoA; NAD; NADH; PA(16:1(9Z)/20:3(5Z,8Z,11Z)); Palmitoleyl-CoA; Phosphate; TG(16:1(9Z)/20:3(5Z,8Z,11Z)/20:1(11Z)); Water

Reactions among these elements:
1. Dihydroxyacetone phosphate + NADH => Glycerol 3-phosphate + NAD; enzyme: Glycerol-3-phosphate dehydrogenase [NAD(+)], cytoplasmic
2. Palmitoleyl-CoA + Glycerol 3-phosphate => Coenzyme A + LysoPA(16:1(9Z)/0:0); enzyme: Glycerol-3-phosphate acyltransferase (Gpat2), glycerol-3-phosphate acyltransferase
3. LysoPA(16:1(9Z)/0:0) + Meadoyl-CoA => Coenzyme A + PA(16:1(9Z)/20:3(5Z,8Z,11Z)); enzyme: 1-Acyl-sn-glycerol-3-phosphate acyltransferase
4. PA(16:1(9Z)/20:3(5Z,8Z,11Z)) + Water => DG(16:1(9Z)/20:3(5Z,8Z,11Z)/0:0) + Phosphate; enzyme: Phosphatidate phosphatase
5. DG(16:1(9Z)/20:3(5Z,8Z,11Z)/0:0) + Gondoyl-CoA => TG(16:1(9Z)/20:3(5Z,8Z,11Z)/20:1(11Z)) + Coenzyme A; enzyme: Diacylglycerol O-acyltransferase

Pathway: De Novo Triacylglycerol Biosynthesis TG(16:1(9Z)/20:3(5Z,8Z,11Z)/20:1(11Z)) (PW172500)